# Metabolic pathways - Fructilactobacillus lindneri (part 2 of 3)
KEGG pathway lle01100
Organism: Fructilactobacillus lindneri (Prokaryotes > Bacteria > Bacilli > Fructilactobacillus)
Genes are placed on KEGG's reference pathway by orthology. The organism may not use every step.

Pimeloyl-ACP biosynthesis, BioC-BioH pathway, malonyl-ACP => pimeloyl-ACP (module M00572, partly present)
1. Malonyl-[acyl-carrier protein] <=> Malonyl-[acp] methyl ester. Reaction R09543. No gene is listed for this step.
2. Malonyl-[acp] methyl ester <=> 3-Ketoglutaryl-[acp] methyl ester. Malonyl-[acp] methyl ester + Malonyl-[acyl-carrier protein] <=> 3-Ketoglutaryl-[acp] methyl ester + CO2 + Acyl-carrier protein (R10115, EC 2.3.1.179). Catalysed by 3-oxoacyl-[acyl-carrier-protein] synthase II: AYR59_03000.
3. 3-Ketoglutaryl-[acp] methyl ester <=> 3-Hydroxyglutaryl-[acp] methyl ester. 3-Ketoglutaryl-[acp] methyl ester + NADPH + H+ <=> 3-Hydroxyglutaryl-[acp] methyl ester + NADP+ (R10116, EC 1.1.1.100). Catalysed by 3-oxoacyl-[acyl-carrier protein] reductase: AYR59_02995.
4. 3-Hydroxyglutaryl-[acp] methyl ester <=> Enoylglutaryl-[acp] methyl ester. 3-Hydroxyglutaryl-[acp] methyl ester <=> Enoylglutaryl-[acp] methyl ester + H2O (R10117, EC 4.2.1.59). Catalysed by 3-hydroxyacyl-[acyl-carrier-protein] dehydratase: AYR59_02975, AYR59_03010.
5. Enoylglutaryl-[acp] methyl ester <=> Glutaryl-[acp] methyl ester. Enoylglutaryl-[acp] methyl ester + NADPH + H+ <=> Glutaryl-[acp] methyl ester + NADP+ (R10118, EC 1.3.1.10). Catalysed by enoyl-[acyl-carrier protein] reductase I: AYR59_03030.
6. Glutaryl-[acp] methyl ester <=> 3-Ketopimeloyl-[acp] methyl ester. Glutaryl-[acp] methyl ester + Malonyl-[acyl-carrier protein] <=> 3-Ketopimeloyl-[acp] methyl ester + CO2 + Acyl-carrier protein (R10119, EC 2.3.1.179). Catalysed by 3-oxoacyl-[acyl-carrier-protein] synthase II: AYR59_03000.
7. 3-Ketopimeloyl-[acp] methyl ester <=> 3-Hydroxypimeloyl-[acp] methyl ester. 3-Ketopimeloyl-[acp] methyl ester + NADPH + H+ <=> 3-Hydroxypimeloyl-[acp] methyl ester + NADP+ (R10120, EC 1.1.1.100). Catalysed by 3-oxoacyl-[acyl-carrier protein] reductase: AYR59_02995.
8. 3-Hydroxypimeloyl-[acp] methyl ester <=> Enoylpimeloyl-[acp] methyl ester. 3-Hydroxypimeloyl-[acp] methyl ester <=> Enoylpimeloyl-[acp] methyl ester + H2O (R10121, EC 4.2.1.59). Catalysed by 3-hydroxyacyl-[acyl-carrier-protein] dehydratase: AYR59_02975, AYR59_03010.
9. Enoylpimeloyl-[acp] methyl ester <=> Pimeloyl-[acyl-carrier protein] methyl ester. Enoylpimeloyl-[acp] methyl ester + NADPH + H+ <=> Pimeloyl-[acyl-carrier protein] methyl ester + NADP+ (R10122, EC 1.3.1.10). Catalysed by enoyl-[acyl-carrier protein] reductase I: AYR59_03030.
10. Pimeloyl-[acyl-carrier protein] methyl ester <=> Pimeloyl-[acyl-carrier protein]. Reaction R09725. No gene is listed for this step.

Menaquinone biosynthesis, chorismate (+ polyprenyl-PP) => menaquinol (module M00116, partly present)
1. Chorismate <=> Isochorismate (R01717, EC 5.4.4.2). Catalysed by menaquinone-specific isochorismate synthase: AYR59_01990.
2. Isochorismate <=> 2-Succinyl-5-enolpyruvyl-6-hydroxy-3-cyclohexene-1-carboxylate. Reaction R08165. No gene is listed for this step.
3. 2-Succinyl-5-enolpyruvyl-6-hydroxy-3-cyclohexene-1-carboxylate <=> (1R,6R)-6-Hydroxy-2-succinylcyclohexa-2,4-diene-1-carboxylate. Reaction R08166. No gene is listed for this step.
4. (1R,6R)-6-Hydroxy-2-succinylcyclohexa-2,4-diene-1-carboxylate <=> 2-Succinylbenzoate. 2-Succinylbenzoate + H2O <=> (1R,6R)-6-Hydroxy-2-succinylcyclohexa-2,4-diene-1-carboxylate (R04031, EC 4.2.1.113). Catalysed by o-succinylbenzoate synthase: AYR59_01975.
5. 2-Succinylbenzoate <=> 2-Succinylbenzoyl-CoA. ATP + 2-Succinylbenzoate + CoA <=> AMP + Diphosphate + 2-Succinylbenzoyl-CoA (R04030, EC 6.2.1.26). Catalysed by o-succinylbenzoate---CoA ligase: AYR59_02510.
6. 2-Succinylbenzoyl-CoA <=> 1,4-Dihydroxy-2-naphthoyl-CoA. 2-Succinylbenzoyl-CoA <=> 1,4-Dihydroxy-2-naphthoyl-CoA + H2O (R07263, EC 4.1.3.36). Catalysed by naphthoate synthase: AYR59_02515.
7. 1,4-Dihydroxy-2-naphthoyl-CoA <=> 1,4-Dihydroxy-2-naphthoate. 1,4-Dihydroxy-2-naphthoyl-CoA + H2O <=> 1,4-Dihydroxy-2-naphthoate + CoA (R07262, EC 3.1.2.28). Catalysed by 1,4-dihydroxy-2-naphthoyl-CoA hydrolase: AYR59_02520.
8. 1,4-Dihydroxy-2-naphthoate + all-trans-Polyprenyl diphosphate <=> Demethylmenaquinol. all-trans-Polyprenyl diphosphate + 1,4-Dihydroxy-2-naphthoate <=> Demethylmenaquinol + Diphosphate + CO2 (R10757, EC 2.5.1.74). Catalysed by 1,4-dihydroxy-2-naphthoate polyprenyltransferase: AYR59_01450.
9. Demethylmenaquinol <=> Menaquinol. Reaction R09736. No gene is listed for this step.

C5 isoprenoid biosynthesis, mevalonate pathway (module M00095, partly present)
1. Acetyl-CoA <=> Acetoacetyl-CoA. 2 Acetyl-CoA <=> CoA + Acetoacetyl-CoA (R00238, EC 2.3.1.9). Catalysed by acetyl-CoA C-acetyltransferase: AYR59_01950.
2. Acetoacetyl-CoA + Acetyl-CoA <=> (S)-3-Hydroxy-3-methylglutaryl-CoA. (S)-3-Hydroxy-3-methylglutaryl-CoA + CoA <=> Acetyl-CoA + H2O + Acetoacetyl-CoA (R01978, EC 2.3.3.10). Catalysed by hydroxymethylglutaryl-CoA synthase: AYR59_04875.
3. (S)-3-Hydroxy-3-methylglutaryl-CoA <=> (R)-Mevalonate. Reaction R02082. No gene is listed for this step.
4. (R)-Mevalonate <=> (R)-5-Phosphomevalonate. ATP + (R)-Mevalonate <=> ADP + (R)-5-Phosphomevalonate (R02245, EC 2.7.1.36). Catalysed by mevalonate kinase: AYR59_05565.
5. (R)-5-Phosphomevalonate <=> (R)-5-Diphosphomevalonate. ATP + (R)-5-Phosphomevalonate <=> ADP + (R)-5-Diphosphomevalonate (R03245, EC 2.7.4.2). Catalysed by phosphomevalonate kinase: AYR59_05575.
6. (R)-5-Diphosphomevalonate <=> Isopentenyl diphosphate. ATP + (R)-5-Diphosphomevalonate <=> ADP + Orthophosphate + Isopentenyl diphosphate + CO2 (R01121, EC 4.1.1.33). Catalysed by diphosphomevalonate decarboxylase: AYR59_05570.
7. Isopentenyl diphosphate <=> Dimethylallyl diphosphate (R01123, EC 5.3.3.2). Catalysed by isopentenyl-diphosphate Delta-isomerase: AYR59_05580.

De novo pyrimidine biosynthesis, glutamine (+ PRPP) => UMP (module M00051, partly present)
1. L-Glutamine <=> Carbamoyl phosphate. 2 ATP + L-Glutamine + HCO3- + H2O <=> 2 ADP + Orthophosphate + L-Glutamate + Carbamoyl phosphate (R00575, EC 6.3.5.5). Catalysed by carbamoyl-phosphate synthase large subunit: AYR59_04955, AYR59_05480; carbamoyl-phosphate synthase small subunit: AYR59_04950, AYR59_05485.
2. Carbamoyl phosphate <=> N-Carbamoyl-L-aspartate. Carbamoyl phosphate + L-Aspartate <=> Orthophosphate + N-Carbamoyl-L-aspartate (R01397, EC 2.1.3.2). Catalysed by aspartate carbamoyltransferase catalytic subunit: AYR59_06695.
3. N-Carbamoyl-L-aspartate <=> (S)-Dihydroorotate. Reaction R01993. No gene is listed for this step.
4. (S)-Dihydroorotate <=> Orotate. (S)-Dihydroorotate + Fumarate <=> Orotate + Succinate (R01867, EC 1.3.98.1). Catalysed by dihydroorotate dehydrogenase (fumarate): AYR59_06700.
5. Orotate + 5-Phospho-alpha-D-ribose 1-diphosphate <=> Orotidine 5'-phosphate. Orotidine 5'-phosphate + Diphosphate <=> Orotate + 5-Phospho-alpha-D-ribose 1-diphosphate (R01870, EC 2.4.2.10). Catalysed by orotate phosphoribosyltransferase: AYR59_02915.
6. Orotidine 5'-phosphate <=> UMP. Orotidine 5'-phosphate <=> UMP + CO2 (R00965, EC 4.1.1.23). Catalysed by orotidine-5'-phosphate decarboxylase: AYR59_02910.

Deoxyribonucleotide biosynthesis, ADP/GDP/CDP/UDP => dATP/dGTP/dCTP/dUTP (module M00053, partly present)
1. ADP <=> dADP. dADP + Thioredoxin disulfide + H2O <=> Thioredoxin + ADP (R02017, EC 1.17.4.1). Catalysed by ribonucleoside-diphosphate reductase alpha chain: AYR59_00035; ribonucleoside-diphosphate reductase beta chain: AYR59_00040.
2. dADP <=> dATP. Reaction R01137. No gene is listed for this step.
3. New starting compound: GDP <=> dGDP. dGDP + Thioredoxin disulfide + H2O <=> GDP + Thioredoxin (R02019, EC 1.17.4.1). Catalysed by ribonucleoside-diphosphate reductase alpha chain: AYR59_00035; ribonucleoside-diphosphate reductase beta chain: AYR59_00040.
4. dGDP <=> dGTP. Reaction R01857. No gene is listed for this step.
5. New starting compound: CDP <=> dCDP. dCDP + Thioredoxin disulfide + H2O <=> Thioredoxin + CDP (R02024, EC 1.17.4.1). Catalysed by ribonucleoside-diphosphate reductase alpha chain: AYR59_00035; ribonucleoside-diphosphate reductase beta chain: AYR59_00040.
6. dCDP <=> dCTP. Reaction R02326. No gene is listed for this step.
7. New starting compound: UDP <=> dUDP. dUDP + Thioredoxin disulfide + H2O <=> Thioredoxin + UDP (R02018, EC 1.17.4.1). Catalysed by ribonucleoside-diphosphate reductase alpha chain: AYR59_00035; ribonucleoside-diphosphate reductase beta chain: AYR59_00040.
8. dUDP <=> dUTP. Reaction R02331. No gene is listed for this step.

Pyrimidine deoxyribonucleotide biosynthesis, UDP => dTTP (module M00938, partly present)
1. UDP <=> dUDP. Reaction R02018 (AYR59_00035, AYR59_00040), as in step 7 of module M00053.
2. dUDP <=> dUTP. Reaction R02331. No gene is listed for this step.
3. dUTP <=> dUMP. dUTP + H2O <=> dUMP + Diphosphate (R02100, EC 3.6.1.23). Catalysed by dUTP diphosphatase: AYR59_00130.
4. dUMP <=> dTMP. dUMP + 5,10-Methylenetetrahydrofolate <=> Dihydrofolate + dTMP (R02101, EC 2.1.1.45). Catalysed by thymidylate synthase: AYR59_05380.
5. dTMP <=> dTDP. ATP + dTMP <=> ADP + dTDP (R02094, EC 2.7.4.9). Catalysed by dTMP kinase: AYR59_07135.
6. dTDP <=> dTTP. Reaction R02093. No gene is listed for this step.

Adenine ribonucleotide biosynthesis, IMP => ADP,ATP (module M00049, partly present)
1. IMP <=> N6-(1,2-Dicarboxyethyl)-AMP. GTP + IMP + L-Aspartate <=> GDP + Orthophosphate + N6-(1,2-Dicarboxyethyl)-AMP (R01135, EC 6.3.4.4). Catalysed by adenylosuccinate synthase: AYR59_02950.
2. N6-(1,2-Dicarboxyethyl)-AMP <=> AMP. N6-(1,2-Dicarboxyethyl)-AMP <=> Fumarate + AMP (R01083, EC 4.3.2.2). Catalysed by adenylosuccinate lyase: AYR59_03620.
3. AMP <=> ADP. ATP + AMP <=> 2 ADP (R00127, EC 2.7.4.3). Catalysed by adenylate kinase: AYR59_03835.
4. ADP <=> ATP. Reaction R00331. No gene is listed for this step.

Guanine ribonucleotide biosynthesis, IMP => GDP,GTP (module M00050, partly present)
1. IMP <=> Xanthosine 5'-phosphate. Reaction R01130. No gene is listed for this step.
2. Xanthosine 5'-phosphate <=> GMP. ATP + Xanthosine 5'-phosphate + Ammonia <=> AMP + Diphosphate + GMP (R01230, EC 6.3.5.2). Catalysed by GMP synthase (glutamine-hydrolysing): AYR59_02610. Alternatively: ATP + Xanthosine 5'-phosphate + L-Glutamine + H2O <=> AMP + Diphosphate + GMP + L-Glutamate (R01231, EC 6.3.5.2). Catalysed by GMP synthase (glutamine-hydrolysing): AYR59_02610.
3. GMP <=> GDP. ATP + GMP <=> ADP + GDP (R00332, EC 2.7.4.8). Catalysed by guanylate kinase: AYR59_03320, AYR59_05725.
4. GDP <=> GTP. Reaction R00330. No gene is listed for this step.

Pyrimidine ribonucleotide biosynthesis, UMP => UDP/UTP,CDP/CTP (module M00052, partly present)
1. UMP <=> UDP. ATP + UMP <=> ADP + UDP (R00158, EC 2.7.4.22). Catalysed by uridylate kinase: pyrH (AYR59_05030).
2. UDP <=> UTP. Reaction R00156. No gene is listed for this step.
3. UTP <=> CTP. ATP + UTP + Ammonia <=> ADP + Orthophosphate + CTP (R00571, EC 6.3.4.2). Catalysed by CTP synthase: AYR59_00345. Alternatively: ATP + UTP + L-Glutamine + H2O <=> ADP + Orthophosphate + CTP + L-Glutamate (R00573, EC 6.3.4.2). Catalysed by CTP synthase: AYR59_00345.
4. CTP <=> CDP. Reaction R00570. No gene is listed for this step.

Further reactions
  3-Oxohexanoyl-CoA <=> Butanoyl-CoA + Acetyl-CoA. Acetyl-CoA + Butanoyl-CoA <=> CoA + 3-Oxohexanoyl-CoA (R01177, EC 2.3.1.9). Catalysed by acetyl-CoA C-acetyltransferase: AYR59_01950.
  trans,trans-Farnesyl diphosphate <=> Presqualene diphosphate. 2 trans,trans-Farnesyl diphosphate <=> Diphosphate + Presqualene diphosphate (R00702, EC 2.5.1.96). Catalysed by 4,4'-diapophytoene synthase: AYR59_01030.
  Acetaldehyde <=> Acetyl-CoA. Acetaldehyde + CoA + NAD+ <=> Acetyl-CoA + NADH + H+ (R00228, EC 1.2.1.10). Catalysed by acetaldehyde dehydrogenase / alcohol dehydrogenase: AYR59_03405.
  Dihydropteroate <=> Dihydrofolate. ATP + Dihydropteroate + L-Glutamate <=> ADP + Orthophosphate + Dihydrofolate (R02237, EC 6.3.2.12, 6.3.2.17). Catalysed by dihydrofolate synthase / folylpolyglutamate synthase: AYR59_06450.
  Dihydrofolate <=> Tetrahydrofolate. Tetrahydrofolate + NAD+ <=> Dihydrofolate + NADH + H+ (R00936, EC 1.5.1.3). Catalysed by dihydrofolate reductase: AYR59_05385.
  Dihydrofolate <=> Tetrahydrofolate. Tetrahydrofolate + NADP+ <=> Dihydrofolate + NADPH + H+ (R00939, EC 1.5.1.3). Catalysed by dihydrofolate reductase: AYR59_05385.
  L-Methionine <=> S-Adenosyl-L-methionine. Orthophosphate + Diphosphate + S-Adenosyl-L-methionine <=> ATP + L-Methionine + H2O (R00177, EC 2.5.1.6). Catalysed by S-adenosylmethionine synthetase: AYR59_04905.
  5'-Methylthioadenosine <=> 5-Methylthio-D-ribose. 5'-Methylthioadenosine + H2O <=> Adenine + 5-Methylthio-D-ribose (R01401, EC 3.2.2.9). Catalysed by adenosylhomocysteine nucleosidase: AYR59_04370.
  15-cis-Phytoene <=> all-trans-Phytofluene. 15-cis-Phytoene + Acceptor <=> all-trans-Phytofluene + Reduced acceptor (R09692, EC 1.3.99.28, 1.3.99.29, 1.3.99.31). Catalysed by phytoene desaturase: AYR59_01035.
  all-trans-Phytofluene <=> all-trans-zeta-Carotene. all-trans-Phytofluene + Acceptor <=> all-trans-zeta-Carotene + Reduced acceptor (R04787, EC 1.3.99.28, 1.3.99.29, 1.3.99.31). Catalysed by phytoene desaturase: AYR59_01035.
  all-trans-zeta-Carotene <=> all-trans-Neurosporene. all-trans-zeta-Carotene + Reduced acceptor + Oxygen <=> all-trans-Neurosporene + 2 H2O + Acceptor (R04798, EC 1.3.99.26, 1.3.99.28, 1.3.99.31). Catalysed by phytoene desaturase: AYR59_01035.
  all-trans-Neurosporene <=> Lycopene. all-trans-Neurosporene + Reduced acceptor + Oxygen <=> Lycopene + Acceptor + 2 H2O (R04800, EC 1.3.99.26, 1.3.99.31). Catalysed by phytoene desaturase: AYR59_01035.
  5-Oxopentanoate <=> Glutarate. 5-Oxopentanoate + NAD+ + H2O <=> Glutarate + NADH + H+ (R02401, EC 1.2.1.20). Catalysed by succinate-semialdehyde dehydrogenase / glutarate-semialdehyde dehydrogenase: AYR59_02305.
  L-2-Aminoadipate <=> 2-Oxoadipate. L-2-Aminoadipate + 2-Oxoglutarate <=> 2-Oxoadipate + L-Glutamate (R01939, EC 2.6.1.39). Catalysed by 2-aminoadipate transaminase: AYR59_01130.
  L-Glutamate <=> L-Glutamyl-tRNA(Glu). tRNA(Glu) + L-Glutamate + ATP <=> L-Glutamyl-tRNA(Glu) + Diphosphate + AMP (R05578, EC 6.1.1.24). Catalysed by nondiscriminating glutamyl-tRNA synthetase: AYR59_00120.
  Glyoxylate + L-Glutamate <=> 2-Oxoglutarate + Glycine. Glycine + 2-Oxoglutarate <=> Glyoxylate + L-Glutamate (R00372, EC 2.6.1.-). Catalysed by 2-aminoadipate transaminase: AYR59_01130.
  Glyoxylate <=> Glycine. L-Alanine + Glyoxylate <=> Pyruvate + Glycine (R00369, EC 2.6.1.-). Catalysed by 2-aminoadipate transaminase: AYR59_01130.
  D-Ribulose 5-phosphate <=> L-3,4-Dihydroxybutan-2-one 4-phosphate. D-Ribulose 5-phosphate <=> L-3,4-Dihydroxybutan-2-one 4-phosphate + Formate (R07281, EC 4.1.99.12). Catalysed by 3,4-dihydroxy 2-butanone 4-phosphate synthase: AYR59_01810.
  Riboflavin <=> FMN. ATP + Riboflavin <=> ADP + FMN (R00549, EC 2.7.1.26). Catalysed by riboflavin kinase / FMN adenylyltransferase: AYR59_05105.
  FMN <=> FAD. ATP + FMN <=> Diphosphate + FAD (R00161, EC 2.7.7.2). Catalysed by riboflavin kinase / FMN adenylyltransferase: AYR59_05105.
  Adenylyl-[sulfur-carrier protein] <=> Thiocarboxy-[sulfur-carrier protein]. [Enzyme]-S-sulfanylcysteine + Adenylyl-[sulfur-carrier protein] + Reduced acceptor <=> AMP + Thiocarboxy-[sulfur-carrier protein] + [Enzyme]-cysteine + Acceptor (R07461, EC 2.8.1.4). Catalysed by tRNA uracil 4-sulfurtransferase: AYR59_06465.
  4-Amino-5-hydroxymethyl-2-methylpyrimidine diphosphate + 2-(2-Carboxy-4-methylthiazol-5-yl)ethyl phosphate <=> Thiamin monophosphate. 4-Amino-5-hydroxymethyl-2-methylpyrimidine diphosphate + 2-(2-Carboxy-4-methylthiazol-5-yl)ethyl phosphate <=> Thiamin monophosphate + Diphosphate + CO2 (R10712, EC 2.5.1.3). Catalysed by thiamine-phosphate pyrophosphorylase: AYR59_02825.
  Xylitol <=> D-Xylulose. Xylitol + NAD+ <=> D-Xylulose + NADH + H+ (R01896, EC 1.1.1.14). Catalysed by L-iditol 2-dehydrogenase: AYR59_05140.
  D-Xylulose <=> D-Xylulose 5-phosphate. ATP + D-Xylulose <=> ADP + D-Xylulose 5-phosphate (R01639, EC 2.7.1.17). Catalysed by xylulokinase: AYR59_00890.
  N-Succinyl-LL-2,6-diaminoheptanedioate <=> LL-2,6-Diaminoheptanedioate. N-Succinyl-LL-2,6-diaminoheptanedioate + H2O <=> Succinate + LL-2,6-Diaminoheptanedioate (R02734, EC 3.5.1.18). Catalysed by succinyl-diaminopimelate desuccinylase: AYR59_04945, AYR59_06775.
  Nicotinate D-ribonucleotide <=> Deamino-NAD+. ATP + Nicotinate D-ribonucleotide <=> Diphosphate + Deamino-NAD+ (R03005, EC 2.7.7.18). Catalysed by nicotinate-nucleotide adenylyltransferase: nadD (AYR59_05925).
  Deamino-NAD+ <=> NAD+. ATP + Deamino-NAD+ + Ammonia <=> AMP + Diphosphate + NAD+ (R00189, EC 6.3.1.5). Catalysed by NAD+ synthase: AYR59_00170.
  D-Fructose 6-phosphate <=> D-Mannose 6-phosphate. D-Mannose 6-phosphate <=> D-Fructose 6-phosphate (R00772, EC 5.3.1.8). Catalysed by mannose-6-phosphate isomerase: AYR59_01645.
  Anthraniloyl-CoA <=> 2-Methylquinolin-4-ol. Anthraniloyl-CoA + 2 Malonyl-CoA <=> 2-Methylquinolin-4-ol + 3 CO2 + 3 CoA (R12049, EC 2.3.1.-). Catalysed by acyl carrier protein: AYR59_02940, AYR59_02985, AYR59_05655.
  Indoleglycerol phosphate <=> Indole. Indoleglycerol phosphate <=> Indole + D-Glyceraldehyde 3-phosphate (R02340, EC 4.2.1.20). Catalysed by tryptophan synthase alpha chain: AYR59_01085; tryptophan synthase beta chain: AYR59_01090.
  2-Dehydropantoate <=> (R)-Pantoate. (R)-Pantoate + NADP+ <=> 2-Dehydropantoate + NADPH + H+ (R02472, EC 1.1.1.169). Catalysed by 2-dehydropantoate 2-reductase: AYR59_01135, AYR59_02505.
  Shikimate <=> Shikimate 3-phosphate. ATP + Shikimate <=> ADP + Shikimate 3-phosphate (R02412, EC 2.7.1.71). Catalysed by shikimate kinase: AYR59_01160.
  Shikimate 3-phosphate <=> 5-O-(1-Carboxyvinyl)-3-phosphoshikimate. Phosphoenolpyruvate + Shikimate 3-phosphate <=> Orthophosphate + 5-O-(1-Carboxyvinyl)-3-phosphoshikimate (R03460, EC 2.5.1.19). Catalysed by 3-phosphoshikimate 1-carboxyvinyltransferase: AYR59_01170.
  5-O-(1-Carboxyvinyl)-3-phosphoshikimate <=> Chorismate. 5-O-(1-Carboxyvinyl)-3-phosphoshikimate <=> Chorismate + Orthophosphate (R01714, EC 4.2.3.5). Catalysed by chorismate synthase: AYR59_01180.
  5,10-Methylenetetrahydrofolate <=> 5-Methyltetrahydrofolate. 5-Methyltetrahydrofolate + NAD+ <=> 5,10-Methylenetetrahydrofolate + NADH + H+ (R07168, EC 1.5.1.54). Catalysed by methylenetetrahydrofolate reductase (NADH): AYR59_03415.
  Adenosine <=> Inosine. Adenosine + H2O <=> Inosine + Ammonia (R01560, EC 3.5.4.4). Catalysed by adenosine deaminase: AYR59_03280.
  Thiamin monophosphate <=> Thiamine. Thiamin monophosphate + H2O <=> Thiamine + Orthophosphate (R02135, EC 3.1.3.100). Catalysed by ribosome biogenesis GTPase / thiamine phosphate phosphatase: AYR59_05695.
  Thiamine <=> Thiamin diphosphate. ATP + Thiamine <=> AMP + Thiamin diphosphate (R00619, EC 2.7.6.2). Catalysed by thiamine pyrophosphokinase: AYR59_05685.
  S-Adenosyl-L-homocysteine <=> S-Ribosyl-L-homocysteine. S-Adenosyl-L-homocysteine + H2O <=> S-Ribosyl-L-homocysteine + Adenine (R00194, EC 3.2.2.9). Catalysed by adenosylhomocysteine nucleosidase: AYR59_04370.
  Ammonia <=> L-Glutamine. ATP + L-Glutamate + Ammonia <=> ADP + Orthophosphate + L-Glutamine (R00253, EC 6.3.1.2). Catalysed by glutamine synthetase: AYR59_00200.
  Acetoacetate <=> Acetone. Acetoacetate <=> Acetone + CO2 (R01366, EC 4.1.1.4). Catalysed by acetoacetate decarboxylase: AYR59_02500.
  L-Glutamate + L-Cysteine <=> gamma-L-Glutamyl-L-cysteine. ATP + L-Glutamate + L-Cysteine <=> ADP + Orthophosphate + gamma-L-Glutamyl-L-cysteine (R00894, EC 6.3.2.2). Catalysed by glutamate---cysteine ligase: AYR59_05890.
  (S)-1-Pyrroline-5-carboxylate <=> L-Proline. L-Proline + NADP+ <=> (S)-1-Pyrroline-5-carboxylate + NADPH + H+ (R01251, EC 1.5.1.2). Catalysed by pyrroline-5-carboxylate reductase: AYR59_02840.
  D-Galactose <=> alpha-D-Galactose (R10619, EC 5.1.3.3). Catalysed by aldose 1-epimerase: AYR59_02100.
  1-Acyl-sn-glycerol 3-phosphate <=> Phosphatidate. Phosphatidate + CoA <=> 1-Acyl-sn-glycerol 3-phosphate + Acyl-CoA (R02241, EC 2.3.1.51). Catalysed by 1-acyl-sn-glycerol-3-phosphate acyltransferase: AYR59_05005.
  (S)-1-Pyrroline-5-carboxylate <=> L-Proline. L-Proline + NAD+ <=> (S)-1-Pyrroline-5-carboxylate + NADH + H+ (R01248, EC 1.5.1.2). Catalysed by pyrroline-5-carboxylate reductase: AYR59_02840.
  3-Phospho-D-glycerate <=> 3-Phosphonooxypyruvate. 3-Phospho-D-glycerate + NAD+ <=> 3-Phosphonooxypyruvate + NADH + H+ (R01513, EC 1.1.1.95). Catalysed by D-3-phosphoglycerate dehydrogenase / 2-oxoglutarate reductase: AYR59_00805.
  Prephenate <=> 3-(4-Hydroxyphenyl)pyruvate. Prephenate + NAD+ <=> 3-(4-Hydroxyphenyl)pyruvate + CO2 + NADH + H+ (R01728, EC 1.3.1.12). Catalysed by prephenate dehydrogenase: AYR59_01165.
  Succinate semialdehyde <=> Succinate. Succinate semialdehyde + NAD+ + H2O <=> Succinate + NADH + H+ (R00713, EC 1.2.1.16). Catalysed by succinate-semialdehyde dehydrogenase / glutarate-semialdehyde dehydrogenase: AYR59_02305.
  Succinate semialdehyde <=> Succinate. Succinate semialdehyde + NADP+ + H2O <=> Succinate + NADPH + H+ (R00714, EC 1.2.1.16, 1.2.1.79). Catalysed by succinate-semialdehyde dehydrogenase / glutarate-semialdehyde dehydrogenase: AYR59_02305.
  Phosphatidate <=> CDP-diacylglycerol. CTP + Phosphatidate <=> Diphosphate + CDP-diacylglycerol (R01799, EC 2.7.7.41). Catalysed by phosphatidate cytidylyltransferase: AYR59_05050.
  D-Glucose 1-phosphate <=> D-Glucose 6-phosphate (R08639, EC 5.4.2.2). Catalysed by phosphoglucomutase: AYR59_02850.
  D-Ribose 5-phosphate <=> 5-Phospho-alpha-D-ribose 1-diphosphate. ATP + D-Ribose 5-phosphate <=> AMP + 5-Phospho-alpha-D-ribose 1-diphosphate (R01049, EC 2.7.6.1). Catalysed by ribose-phosphate pyrophosphokinase: AYR59_00370, AYR59_04405.
  Presqualene diphosphate <=> 4,4'-Diapophytoene. Presqualene diphosphate <=> 4,4'-Diapophytoene + Diphosphate (R09793, EC 2.5.1.96). Catalysed by 4,4'-diapophytoene synthase: AYR59_01030.
  Malonyl-[acyl-carrier protein] + Hexadecanoyl-[acp] <=> 3-Oxostearoyl-[acp]. Hexadecanoyl-[acp] + Malonyl-[acyl-carrier protein] <=> 3-Oxostearoyl-[acp] + Acyl-carrier protein + CO2 (R07762, EC 2.3.1.179). Catalysed by 3-oxoacyl-[acyl-carrier-protein] synthase II: AYR59_03000.
  3-Oxostearoyl-[acp] <=> (3R)-3-Hydroxyoctadecanoyl-[acyl-carrier protein]. 3-Oxostearoyl-[acp] + NADPH + H+ <=> (3R)-3-Hydroxyoctadecanoyl-[acyl-carrier protein] + NADP+ (R07763, EC 1.1.1.100). Catalysed by 3-oxoacyl-[acyl-carrier protein] reductase: AYR59_02995.
  (3R)-3-Hydroxyoctadecanoyl-[acyl-carrier protein] <=> (2E)-Octadecenoyl-[acp]. (3R)-3-Hydroxyoctadecanoyl-[acyl-carrier protein] <=> (2E)-Octadecenoyl-[acp] + H2O (R07764, EC 2.3.1.-, 4.2.1.-). Catalysed by 3-hydroxyacyl-[acyl-carrier-protein] dehydratase: AYR59_02975, AYR59_03010.
  (2E)-Octadecenoyl-[acp] <=> Octadecanoyl-[acyl-carrier protein]. (2E)-Octadecenoyl-[acp] + NADH + H+ <=> Octadecanoyl-[acyl-carrier protein] + NAD+ (R07765, EC 1.3.1.9). Catalysed by enoyl-[acyl-carrier protein] reductase I: AYR59_03030.
  Retinol <=> Retinal. Retinol + NAD+ <=> Retinal + NADH + H+ (R02124, EC 1.1.1.1). Catalysed by alcohol dehydrogenase, propanol-preferring: AYR59_03400.
  CoA <=> Acyl-carrier protein. CoA + Apo-[acyl-carrier protein] <=> Adenosine 3',5'-bisphosphate + Acyl-carrier protein (R01625, EC 2.7.8.-). Catalysed by 4'-phosphopantetheinyl transferase: AYR59_02945.
  Propanoyl-CoA <=> Propanoyl phosphate. Propanoyl-CoA + Orthophosphate <=> Propanoyl phosphate + CoA (R00921, EC 2.3.1.8). Catalysed by phosphate acetyltransferase: AYR59_06895.
  L-Glutamate <=> L-Glutamine. L-Glutamine + H2O <=> L-Glutamate + Ammonia (R00256, EC 3.5.1.2, 6.3.5.5). Catalysed by glutaminase: AYR59_03390; carbamoyl-phosphate synthase large subunit: AYR59_04955, AYR59_05480; carbamoyl-phosphate synthase small subunit: AYR59_04950, AYR59_05485; phosphoribosylformylglycinamidine synthase subunit PurQ / glutaminase: AYR59_03580.
  L-Glutamate <=> D-Glutamate (R00260, EC 5.1.1.3). Catalysed by glutamate racemase: AYR59_06305.
  L-Aspartate <=> D-Aspartate (R00491, EC 5.1.1.13). Catalysed by aspartate racemase: AYR59_06080.
  Acetyl phosphate <=> Acetate. Acetyl phosphate + H2O <=> Acetate + Orthophosphate (R00317, EC 3.6.1.7). Catalysed by acylphosphatase: AYR59_05875.
  Pyruvate <=> (S)-Lactate. (S)-Lactate + NAD+ <=> Pyruvate + NADH + H+ (R00703, EC 1.1.1.27). Catalysed by L-lactate dehydrogenase: AYR59_00045, AYR59_03635.
  Pyruvate <=> (R)-Lactate. (R)-Lactate + NAD+ <=> Pyruvate + NADH + H+ (R00704, EC 1.1.1.28). Catalysed by D-lactate dehydrogenase (quinone): AYR59_02970; D-lactate dehydrogenase: AYR59_01260, AYR59_03375.
  D-Alanine <=> D-Alanyl-D-alanine. ATP + 2 D-Alanine <=> ADP + Orthophosphate + D-Alanyl-D-alanine (R01150, EC 6.3.2.4). Catalysed by D-alanine-D-alanine ligase: AYR59_06510.
  L-Cysteine + [Enzyme]-cysteine <=> [Enzyme]-S-sulfanylcysteine. [Enzyme]-cysteine + L-Cysteine <=> [Enzyme]-S-sulfanylcysteine + L-Alanine (R07460, EC 2.8.1.7). Catalysed by cysteine desulfurase: AYR59_04375, AYR59_06470.
  Pyruvate <=> (R)-Lactate. (R)-Lactate + Quinone <=> Pyruvate + Hydroquinone (R11591, EC 1.1.5.12). Catalysed by D-lactate dehydrogenase (quinone): AYR59_02970.
  Phosphoenolpyruvate <=> Pyruvate. Nucleoside triphosphate + Pyruvate <=> NDP + Phosphoenolpyruvate (R02320, EC 2.7.1.40). Catalysed by pyruvate kinase: AYR59_05295.
  D-Glutamate <=> D-Glutamine. D-Glutamine + H2O <=> D-Glutamate + Ammonia (R01579, EC 3.5.1.2). Catalysed by glutaminase: AYR59_03390; phosphoribosylformylglycinamidine synthase subunit PurQ / glutaminase: AYR59_03580.
  (S)-Malate <=> (S)-Lactate. (S)-Malate <=> (S)-Lactate + CO2 (R11074, EC 4.1.1.101). Catalysed by malolactic enzyme: AYR59_01285.
  GTP <=> Guanosine 3'-diphosphate 5'-triphosphate. ATP + GTP <=> AMP + Guanosine 3'-diphosphate 5'-triphosphate (R00429, EC 2.7.6.5). Catalysed by GTP diphosphokinase / guanosine-3',5'-bis(diphosphate) 3'-diphosphatase: AYR59_05170; GTP pyrophosphokinase: AYR59_04240.
  Guanosine 3'-diphosphate 5'-triphosphate <=> Guanosine 3',5'-bis(diphosphate). Guanosine 3'-diphosphate 5'-triphosphate + H2O <=> Guanosine 3',5'-bis(diphosphate) + Orthophosphate (R03409, EC 3.6.1.11, 3.6.1.40). Catalysed by exopolyphosphatase / guanosine-5'-triphosphate,3'-diphosphate pyrophosphatase: AYR59_00440.
  Guanosine 3',5'-bis(diphosphate) <=> GDP. Guanosine 3',5'-bis(diphosphate) + H2O <=> GDP + Diphosphate (R00336, EC 3.1.7.2). Catalysed by GTP diphosphokinase / guanosine-3',5'-bis(diphosphate) 3'-diphosphatase: AYR59_05170.
  GDP <=> GTP. GTP + Pyruvate <=> GDP + Phosphoenolpyruvate (R00430, EC 2.7.1.40). Catalysed by pyruvate kinase: AYR59_05295.
  Guanine <=> GMP. GMP + Diphosphate <=> Guanine + 5-Phospho-alpha-D-ribose 1-diphosphate (R01229, EC 2.4.2.8). Catalysed by hypoxanthine phosphoribosyltransferase: AYR59_00255.
  Xanthine <=> Xanthosine 5'-phosphate. Xanthosine 5'-phosphate + Diphosphate <=> Xanthine + 5-Phospho-alpha-D-ribose 1-diphosphate (R02142, EC 2.4.2.8). Catalysed by hypoxanthine phosphoribosyltransferase: AYR59_00255.
  dGTP <=> dGMP. dGTP + H2O <=> dGMP + Diphosphate (R01855, EC 3.6.1.-). Catalysed by XTP/dITP diphosphohydrolase: AYR59_06300.
  Dihydrofolate <=> Folate. Dihydrofolate + NAD+ <=> Folate + NADH + H+ (R02235, EC 1.5.1.3). Catalysed by dihydrofolate reductase: AYR59_05385.
  Folate <=> Tetrahydrofolate. Tetrahydrofolate + 2 NAD+ <=> Folate + 2 NADH + 2 H+ (R00937, EC 1.5.1.3). Catalysed by dihydrofolate reductase: AYR59_05385.
  Folinic acid <=> 5,10-Methenyltetrahydrofolate. ATP + Folinic acid + H+ <=> ADP + Orthophosphate + 5,10-Methenyltetrahydrofolate (R02301, EC 6.3.3.2). Catalysed by 5-formyltetrahydrofolate cyclo-ligase: AYR59_05825.
  Tetrahydrofolate <=> 10-Formyltetrahydrofolate. L-Methionyl-tRNA + 10-Formyltetrahydrofolate <=> Tetrahydrofolate + N-Formylmethionyl-tRNA (R03940, EC 2.1.2.9). Catalysed by methionyl-tRNA formyltransferase: AYR59_05705.
  Tetrahydrofolate <=> 5,10-Methenyltetrahydrofolate. 5'-Phosphoribosylglycinamide + 5,10-Methenyltetrahydrofolate + H2O <=> 5'-Phosphoribosyl-N-formylglycinamide + Tetrahydrofolate (R04326, EC 2.1.2.2). Catalysed by phosphoribosylglycinamide formyltransferase 1: AYR59_03600.
  Folate <=> Tetrahydrofolate. Tetrahydrofolate + 2 NADP+ <=> Folate + 2 NADPH + 2 H+ (R00940, EC 1.5.1.3). Catalysed by dihydrofolate reductase: AYR59_05385.
  Dihydrofolate <=> Folate. Dihydrofolate + NADP+ <=> Folate + NADPH + H+ (R02236, EC 1.5.1.3). Catalysed by dihydrofolate reductase: AYR59_05385.
  P1,P4-Bis(5'-adenosyl)tetraphosphate <=> ADP. P1,P4-Bis(5'-adenosyl)tetraphosphate + H2O <=> 2 ADP (R00125, EC 3.6.1.41). Catalysed by bis(5'-nucleosyl)-tetraphosphatase (symmetrical): AYR59_05920.
  AMP <=> Adenine. AMP + Diphosphate <=> Adenine + 5-Phospho-alpha-D-ribose 1-diphosphate (R00190, EC 2.4.2.7). Catalysed by adenine phosphoribosyltransferase: AYR59_04820.
  P1,P4-Bis(5'-adenosyl)tetraphosphate <=> ATP. P1,P4-Bis(5'-adenosyl)tetraphosphate + H2O <=> ATP + AMP (R00184, EC 3.6.1.17). Catalysed by bis(5'-nucleosidyl)-tetraphosphatase: AYR59_03315.
  dATP <=> dADP. dATP + Pyruvate <=> dADP + Phosphoenolpyruvate (R01138, EC 2.7.1.40). Catalysed by pyruvate kinase: AYR59_05295.
  dADP <=> dAMP. ATP + dAMP <=> ADP + dADP (R01547, EC 2.7.4.3). Catalysed by adenylate kinase: AYR59_03835.
  Deoxyadenosine <=> Deoxyinosine. Deoxyadenosine + H2O <=> Deoxyinosine + Ammonia (R02556, EC 3.5.4.4). Catalysed by adenosine deaminase: AYR59_03280.
  1-(5'-Phosphoribosyl)-5-amino-4-imidazolecarboxamide <=> 5-Amino-4-imidazolecarboxyamide. 1-(5'-Phosphoribosyl)-5-amino-4-imidazolecarboxamide + Diphosphate <=> 5-Amino-4-imidazolecarboxyamide + 5-Phospho-alpha-D-ribose 1-diphosphate (R04378, EC 2.4.2.7). Catalysed by adenine phosphoribosyltransferase: AYR59_04820.
